One subsystem of AGORA2 Streptococcus sanguinis SK115, a genome-scale metabolic model of Streptococcus sanguinis SK115, version 2.01: 8 reactions and 21 genes.

1. 3, 4-Dihydroxyphenylethyleneglycol:NAD+ Oxidoreductase, EC 1.1.1.1
   3,4-Dihydroxymandelaldehyde + H+ + NADH <=> 3,4-Dihydroxyphenylethyleneglycol + NAD+  (cytosol)
   Genes: WP_002907143.1 or HMPREF9382_RS00425 or HMPREF9382_RS06765 or HMPREF9382_RS04895 or HMPREF9382_RS02235 or WP_002898647.1

2. 3-Maleylpyruvate cis-trans-isomerase
   Maleylpyruvate <=> 3-Fumarylpyruvate  (cytosol)
   Genes: WP_032916322.1

3. prephenate dehydrogenase, EC 1.3.1.12
   NAD+ + Prephenate => 3-(4-hydroxyphenyl)pyruvate + CO2 + NADH  (cytosol)
   Genes: 888810.3.335_15.peg

4. 4-Hydroxyphenylpyruvate:oxygen oxidoreductase (decarboxylating)
   2 3-(4-hydroxyphenyl)pyruvate + O2 => 2 4-hydroxyphenylacetate + 2 CO2  (cytosol)
   Genes: WP_002907270.1 or HMPREF9382_RS04285

5. Tyrosine Transaminase, EC 2.6.1.1, 2.6.1.5, 2.6.1.57, 2.6.1.9
   2-Oxoglutarate + L-tyrosine <=> 3-(4-hydroxyphenyl)pyruvate + L-glutamate  (cytosol)
   Genes: 888810.3.1755_18.peg or 888810.3.412_20.peg or 888810.3.469_21.peg or 888810.3.90_21.peg

6. PrephenateNADP+ oxidoreductase(decarboxylating), EC 1.3.1.13
   NADP+ + Prephenate => 3-(4-hydroxyphenyl)pyruvate + CO2 + NADPH  (cytosol)
   Genes: WP_002906186.1 or HMPREF9382_RS09360

7. ATP:[protein]-L-tyrosine O-phosphotransferase (receptor-type)
   ATP + H+ + Protein tyrosine <=> Protein Tyrosine Phosphate + ADP  (cytosol)
   Genes: HMPREF9382_RS10355 or WP_002907141.1 or WP_002907623.1 or HMPREF9382_RS02605

8. Catechol O-Methyltransferase, EC 2.1.1.6
   S-Adenosyl-L-methionine + Tyramine => N-methyltyraminium + S-Adenosyl-L-homocysteine + H+  (cytosol)
   Genes: HMPREF9382_RS04660

Genes: WP_002907143.1, HMPREF9382_RS00425, HMPREF9382_RS06765, HMPREF9382_RS04895, HMPREF9382_RS02235, WP_002898647.1, WP_002907270.1, HMPREF9382_RS04285, WP_032916322.1, 888810.3.335_15.peg, WP_002906186.1, HMPREF9382_RS09360, HMPREF9382_RS10355, WP_002907141.1, WP_002907623.1, HMPREF9382_RS02605, HMPREF9382_RS04660, 888810.3.1755_18.peg, 888810.3.412_20.peg, 888810.3.469_21.peg, 888810.3.90_21.peg

Subsystem: Tyrosine metabolism